Pathway: 2-Oxocarboxylic acid metabolism - Deinococcus proteolyticus
KEGG pathway dpt01210
Organism: Deinococcus proteolyticus (Prokaryotes > Bacteria > Deinococcota > Deinococcus)
Genes are placed on KEGG's reference pathway by orthology. The organism may not use every step.
Class: Pathway map

2-Oxocarboxylic acids, also called 2-oxo acids and alpha-keto acids, are the most elementary set of metabolites that includes pyruvate (2-oxopropanoate), 2-oxobutanoate, oxaloacetate (2-oxosuccinate) and 2-oxoglutarate. This diagram illustrates the architecture of chain extension and modification reaction modules for 2-oxocarboxylic acids. The chain extension module RM001 is a tricarboxylic pathway where acetyl-CoA derived carbon is used to extend the chain length by one. The chain modification modules RM002 (including RM032) and RM033, together with a reductive amination step (RC00006 or RC00036), generate basic and branched-chain amino acids, respectively. The modification module RM030 is used in the biosynthesis of glucosinolates, a class of plant secondary metabolites, for conversion to oxime followed by addition of thio-glucose moiety. Furthermore, the chain extension from 2-oxoadipate to 2-oxosuberate is followed by coenzyme B biosynthesis in methonogenic archaea.

Valine/isoleucine biosynthesis, pyruvate => valine / 2-oxobutanoate => isoleucine (module M00019, complete in this genome)
Step 1: Pyruvate => (S)-2-Acetolactate. (S)-2-Acetolactate + CO2 <=> 2 Pyruvate (R00226, EC 2.2.1.6). Catalysed by acetolactate synthase I/II/III large subunit: Deipr_0364; acetolactate synthase I/III small subunit: Deipr_0365.
Step 2: (S)-2-Acetolactate <=> 3-Hydroxy-3-methyl-2-oxobutanoic acid (R05071, EC 1.1.1.86). Catalysed by ketol-acid reductoisomerase: Deipr_0366.
Step 3: 3-Hydroxy-3-methyl-2-oxobutanoic acid => (R)-2,3-Dihydroxy-3-methylbutanoate. (R)-2,3-Dihydroxy-3-methylbutanoate + NADP+ <=> 3-Hydroxy-3-methyl-2-oxobutanoic acid + NADPH + H+ (R04440, EC 1.1.1.86). Catalysed by ketol-acid reductoisomerase: Deipr_0366.
- Alternative to steps 2-3: (S)-2-Acetolactate => (R)-2,3-Dihydroxy-3-methylbutanoate. (R)-2,3-Dihydroxy-3-methylbutanoate + NADP+ <=> (S)-2-Acetolactate + NADPH + H+ (R04439, EC 1.1.1.86). Catalysed by ketol-acid reductoisomerase: Deipr_0366.
Step 4: (R)-2,3-Dihydroxy-3-methylbutanoate => 3-Methyl-2-oxobutanoic acid. (R)-2,3-Dihydroxy-3-methylbutanoate <=> 3-Methyl-2-oxobutanoic acid + H2O (R04441, EC 4.2.1.9). Catalysed by dihydroxy-acid dehydratase: Deipr_0363.
Step 5: 3-Methyl-2-oxobutanoic acid <=> L-Valine. L-Valine + 2-Oxoglutarate <=> 3-Methyl-2-oxobutanoic acid + L-Glutamate (R01214, EC 2.6.1.42). Catalysed by branched-chain amino acid aminotransferase: Deipr_1510.
Step 6: New starting compound: 2-Oxobutanoate => (S)-2-Aceto-2-hydroxybutanoate. Pyruvate + 2-Oxobutanoate <=> (S)-2-Aceto-2-hydroxybutanoate + CO2 (R08648, EC 2.2.1.6). Catalysed by acetolactate synthase I/II/III large subunit: Deipr_0364; acetolactate synthase I/III small subunit: Deipr_0365.
Step 7: (S)-2-Aceto-2-hydroxybutanoate <=> (R)-3-Hydroxy-3-methyl-2-oxopentanoate (R05069, EC 1.1.1.86). Catalysed by ketol-acid reductoisomerase: Deipr_0366.
Step 8: (R)-3-Hydroxy-3-methyl-2-oxopentanoate => (R)-2,3-Dihydroxy-3-methylpentanoate. (R)-2,3-Dihydroxy-3-methylpentanoate + NADP+ <=> (R)-3-Hydroxy-3-methyl-2-oxopentanoate + NADPH + H+ (R05068, EC 1.1.1.86). Catalysed by ketol-acid reductoisomerase: Deipr_0366.
Step 9: (R)-2,3-Dihydroxy-3-methylpentanoate => (S)-3-Methyl-2-oxopentanoic acid. (R)-2,3-Dihydroxy-3-methylpentanoate <=> (S)-3-Methyl-2-oxopentanoic acid + H2O (R05070, EC 4.2.1.9). Catalysed by dihydroxy-acid dehydratase: Deipr_0363.
Step 10: (S)-3-Methyl-2-oxopentanoic acid <=> L-Isoleucine. L-Isoleucine + 2-Oxoglutarate <=> (S)-3-Methyl-2-oxopentanoic acid + L-Glutamate (R02199, EC 2.6.1.42). Catalysed by branched-chain amino acid aminotransferase: Deipr_1510.

Citrate cycle, first carbon oxidation, oxaloacetate => 2-oxoglutarate (module M00010, complete in this genome)
Step 1: Oxaloacetate + Acetyl-CoA => Citrate. Citrate + CoA <=> Acetyl-CoA + H2O + Oxaloacetate (R00351, EC 2.3.3.1). Catalysed by citrate synthase: Deipr_0432.
Step 2: Citrate => Isocitrate. Citrate <=> cis-Aconitate + H2O (R01325, EC 4.2.1.3). Catalysed by aconitate hydratase: Deipr_1153. Then: Isocitrate <=> cis-Aconitate + H2O (R01900, EC 4.2.1.3). Catalysed by aconitate hydratase: Deipr_1153. Alternatively: Citrate <=> Isocitrate (R01324, EC 4.2.1.3). Catalysed by aconitate hydratase: Deipr_1153.
Step 3: Isocitrate => 2-Oxoglutarate. Isocitrate + NADP+ <=> Oxalosuccinate + NADPH + H+ (R01899, EC 1.1.1.42). Catalysed by isocitrate dehydrogenase: Deipr_0474. Then: Oxalosuccinate <=> 2-Oxoglutarate + CO2 (R00268, EC 1.1.1.42). Catalysed by isocitrate dehydrogenase: Deipr_0474. Alternatively: Isocitrate + NADP+ <=> 2-Oxoglutarate + CO2 + NADPH + H+ (R00267, EC 1.1.1.42). Catalysed by isocitrate dehydrogenase: Deipr_0474.

Leucine biosynthesis, 2-oxoisovalerate => 2-oxoisocaproate (module M00432, complete in this genome)
Step 1: 3-Methyl-2-oxobutanoic acid + Acetyl-CoA => alpha-Isopropylmalate. alpha-Isopropylmalate + CoA <=> Acetyl-CoA + 3-Methyl-2-oxobutanoic acid + H2O (R01213, EC 2.3.3.13). Catalysed by 2-isopropylmalate synthase: Deipr_0564.
Step 2: alpha-Isopropylmalate => (2R,3S)-3-Isopropylmalate. alpha-Isopropylmalate <=> 2-Isopropylmaleate + H2O (R03968, EC 4.2.1.33). Catalysed by 3-isopropylmalate/(R)-2-methylmalate dehydratase large subunit: Deipr_0565; 3-isopropylmalate/(R)-2-methylmalate dehydratase small subunit: Deipr_0566. Then: (2R,3S)-3-Isopropylmalate <=> 2-Isopropylmaleate + H2O (R04001, EC 4.2.1.33). Catalysed by 3-isopropylmalate/(R)-2-methylmalate dehydratase large subunit: Deipr_0565; 3-isopropylmalate/(R)-2-methylmalate dehydratase small subunit: Deipr_0566.
Step 3: (2R,3S)-3-Isopropylmalate => 4-Methyl-2-oxopentanoate. (2R,3S)-3-Isopropylmalate + NAD+ <=> (2S)-2-Isopropyl-3-oxosuccinate + NADH + H+ (R04426, EC 1.1.1.85). Catalysed by 3-isopropylmalate dehydrogenase: Deipr_0567. Then: 4-Methyl-2-oxopentanoate + CO2 <=> (2S)-2-Isopropyl-3-oxosuccinate (R01652). Non-enzymatic.

Isoleucine biosynthesis, pyruvate => 2-oxobutanoate (module M00535, partly present)
Step 1: Pyruvate => (R)-2-Methylmalate. Reaction R07399. No gene is listed for this step.
Step 2: (R)-2-Methylmalate => 2-Methylmaleate. (R)-2-Methylmalate <=> 2-Methylmaleate + H2O (R03896, EC 4.2.1.35). Catalysed by 3-isopropylmalate/(R)-2-methylmalate dehydratase large subunit: Deipr_0565; 3-isopropylmalate/(R)-2-methylmalate dehydratase small subunit: Deipr_0566.
Step 3: 2-Methylmaleate => D-erythro-3-Methylmalate. 2-Methylmaleate + H2O <=> D-erythro-3-Methylmalate (R03898, EC 4.2.1.35). Catalysed by 3-isopropylmalate/(R)-2-methylmalate dehydratase large subunit: Deipr_0565; 3-isopropylmalate/(R)-2-methylmalate dehydratase small subunit: Deipr_0566.
Step 4: D-erythro-3-Methylmalate => 2-Oxobutanoate. 2-Oxobutanoate + CO2 + NADH + H+ <=> D-erythro-3-Methylmalate + NAD+ (R00994, EC 1.1.1.85). Catalysed by 3-isopropylmalate dehydrogenase: Deipr_0567.

Further reactions
- L-Aspartate => 4-Phospho-L-aspartate. ATP + L-Aspartate <=> ADP + 4-Phospho-L-aspartate (R00480, EC 2.7.2.4). Catalysed by aspartate kinase: Deipr_0941.
- 4-Phospho-L-aspartate => L-Aspartate 4-semialdehyde. L-Aspartate 4-semialdehyde + Orthophosphate + NADP+ <=> 4-Phospho-L-aspartate + NADPH + H+ (R02291, EC 1.2.1.11). Catalysed by aspartate-semialdehyde dehydrogenase: Deipr_0985.
- 2-Oxoglutarate => Succinyl-CoA. 2-Oxoglutarate + CoA + NAD+ <=> Succinyl-CoA + CO2 + NADH + H+ (R08549, EC 1.2.1.105). Catalysed by 2-oxoglutarate dehydrogenase E1 component: Deipr_1755; dihydrolipoyl dehydrogenase: Deipr_0027, Deipr_2271; 2-oxoglutarate dehydrogenase E2 component (dihydrolipoamide succinyltransferase): Deipr_1754.
- 2-Oxoadipate => Glutaryl-CoA. 2-Oxoadipate + CoA + NAD+ <=> Glutaryl-CoA + CO2 + NADH + H+ (R01933, EC 1.2.1.-). Catalysed by dihydrolipoyl dehydrogenase: Deipr_0027, Deipr_2271; 2-oxoglutarate dehydrogenase E2 component (dihydrolipoamide succinyltransferase): Deipr_1754.
- 2-Oxoadipate <=> L-2-Aminoadipate. L-2-Aminoadipate + 2-Oxoglutarate <=> 2-Oxoadipate + L-Glutamate (R01939, EC 2.6.1.39). Catalysed by 2-aminoadipate transaminase: Deipr_0213, Deipr_1359, Deipr_1999.
- Pyruvate => Acetyl-CoA. Pyruvate + CoA + NAD+ <=> Acetyl-CoA + CO2 + NADH + H+ (R00209, EC 1.2.1.104). Catalysed by pyruvate dehydrogenase E1 component subunit alpha: Deipr_1844; pyruvate dehydrogenase E1 component subunit beta: Deipr_1843; pyruvate dehydrogenase E1 component: Deipr_1252; dihydrolipoyl dehydrogenase: Deipr_0027, Deipr_2271; pyruvate dehydrogenase E2 component (dihydrolipoyllysine-residue acetyltransferase): Deipr_1251.
- 3-Methyl-2-oxobutanoic acid => 2-Methylpropanoyl-CoA. 3-Methyl-2-oxobutanoic acid + CoA + NAD+ <=> 2-Methylpropanoyl-CoA + CO2 + NADH + H+ (R01210, EC 1.2.1.25). Catalysed by 2-oxoisovalerate dehydrogenase E1 component subunit alpha: Deipr_1972; 2-oxoisovalerate dehydrogenase E1 component subunit beta: Deipr_1971; dihydrolipoyl dehydrogenase: Deipr_0027, Deipr_2271; 2-oxoisovalerate dehydrogenase E2 component (dihydrolipoyl transacylase): Deipr_1970.
- 2-Oxobutanoate <=> (S)-2-Aminobutanoate. (S)-2-Aminobutanoate + 2-Oxoglutarate <=> 2-Oxobutanoate + L-Glutamate (R10991, EC 2.6.1.42). Catalysed by branched-chain amino acid aminotransferase: Deipr_1510.
- (S)-3-Methyl-2-oxopentanoic acid => (S)-2-Methylbutanoyl-CoA. (S)-3-Methyl-2-oxopentanoic acid + CoA + NAD+ <=> (S)-2-Methylbutanoyl-CoA + CO2 + NADH + H+ (R03171, EC 1.2.1.25). Catalysed by 2-oxoisovalerate dehydrogenase E1 component subunit alpha: Deipr_1972; 2-oxoisovalerate dehydrogenase E1 component subunit beta: Deipr_1971; dihydrolipoyl dehydrogenase: Deipr_0027, Deipr_2271; 2-oxoisovalerate dehydrogenase E2 component (dihydrolipoyl transacylase): Deipr_1970.
- alpha-Isopropylmalate => (2R,3S)-3-Isopropylmalate. (2R,3S)-3-Isopropylmalate <=> alpha-Isopropylmalate (R10170, EC 4.2.1.33). Catalysed by 3-isopropylmalate/(R)-2-methylmalate dehydratase large subunit: Deipr_0565; 3-isopropylmalate/(R)-2-methylmalate dehydratase small subunit: Deipr_0566.
- (2R,3S)-3-Isopropylmalate => 4-Methyl-2-oxopentanoate. (2R,3S)-3-Isopropylmalate + NAD+ <=> 4-Methyl-2-oxopentanoate + CO2 + NADH + H+ (R10052, EC 1.1.1.85). Catalysed by 3-isopropylmalate dehydrogenase: Deipr_0567.
- 4-Methyl-2-oxopentanoate <=> L-Leucine. L-Leucine + 2-Oxoglutarate <=> 4-Methyl-2-oxopentanoate + L-Glutamate (R01090, EC 2.6.1.42). Catalysed by branched-chain amino acid aminotransferase: Deipr_1510.
- 4-Methyl-2-oxopentanoate => 3-Methylbutanoyl-CoA. 4-Methyl-2-oxopentanoate + CoA + NAD+ <=> 3-Methylbutanoyl-CoA + CO2 + NADH + H+ (R01651, EC 1.2.1.25). Catalysed by 2-oxoisovalerate dehydrogenase E1 component subunit alpha: Deipr_1972; 2-oxoisovalerate dehydrogenase E1 component subunit beta: Deipr_1971; dihydrolipoyl dehydrogenase: Deipr_0027, Deipr_2271; 2-oxoisovalerate dehydrogenase E2 component (dihydrolipoyl transacylase): Deipr_1970.
- L-Alanine <=> Pyruvate. L-Alanine + Glyoxylate <=> Pyruvate + Glycine (R00369, EC 2.6.1.-). Catalysed by 2-aminoadipate transaminase: Deipr_0213, Deipr_1359, Deipr_1999.
- 2-(2'-Methylthio)ethylmalic acid <=> 3-(2'-Methylthio)ethylmalic acid (R08620, EC 4.2.1.170). Catalysed by 3-isopropylmalate/(R)-2-methylmalate dehydratase large subunit: Deipr_0565.
- Links 2-Oxo-5-methylthiopentanoic acid and Homomethionine. 2-Oxo-5-methylthiopentanoic acid + L-Amino acid <=> Homomethionine + 2-Oxo acid (R08622, EC 2.6.1.-). Catalysed by branched-chain amino acid aminotransferase: Deipr_1510.
- 2-(3'-Methylthio)propylmalic acid <=> 3-(3'-Methylthio)propylmalic acid (R08624, EC 4.2.1.170). Catalysed by 3-isopropylmalate/(R)-2-methylmalate dehydratase large subunit: Deipr_0565.
- Links 2-Oxo-6-methylthiohexanoic acid and Dihomomethionine. 2-Oxo-6-methylthiohexanoic acid + L-Amino acid <=> Dihomomethionine + 2-Oxo acid (R08626, EC 2.6.1.-). Catalysed by branched-chain amino acid aminotransferase: Deipr_1510.
- 2-(4'-Methylthio)butylmalic acid <=> 3-(4'-Methylthio)butylmalic acid (R08628, EC 4.2.1.170). Catalysed by 3-isopropylmalate/(R)-2-methylmalate dehydratase large subunit: Deipr_0565.
- 2-(5'-Methylthio)pentylmalic acid <=> 3-(5'-Methylthio)pentylmalic acid (R08634, EC 4.2.1.170). Catalysed by 3-isopropylmalate/(R)-2-methylmalate dehydratase large subunit: Deipr_0565.
- 2-(6'-Methylthio)hexylmalic acid <=> 3-(6'-Methylthio)hexylmalic acid (R08641, EC 4.2.1.170). Catalysed by 3-isopropylmalate/(R)-2-methylmalate dehydratase large subunit: Deipr_0565.
- 2-(7'-Methylthio)heptylmalic acid <=> 3-(7'-Methylthio)heptylmalic acid (R08645, EC 4.2.1.170). Catalysed by 3-isopropylmalate/(R)-2-methylmalate dehydratase large subunit: Deipr_0565.

Modules complete in this genome
- Valine/isoleucine biosynthesis, pyruvate => valine / 2-oxobutanoate => isoleucine (M00019)
- Citrate cycle, first carbon oxidation, oxaloacetate => 2-oxoglutarate (M00010)
- Citrate cycle, second carbon oxidation, 2-oxoglutarate => oxaloacetate (M00011)
- Leucine biosynthesis, 2-oxoisovalerate => 2-oxoisocaproate (M00432)
- Pyruvate oxidation, pyruvate => acetyl-CoA (M00307)
